One subsystem of filtered-Reactions.tbl (DriesClose/Validation-PaRMMoSaHN), a genome-scale metabolic model of an organism or community that the file does not name: 4 reactions and 1 gene.

- 5 Glycyl-tRNA(Gly) + Undecaprenyl-diphospho-N-acetylmuramoyl-(N-acetylglucosamine)-L-alanyl-D-glutaminyl-L-lysyl-D-alanyl-D-alanine <=> 5 H+ + 5 tRNA(Gly) + Undecaprenyl-diphospho-N-acetylmuramoyl-(N-acetylglucosamine)-L- alanyl-D-glutaminyl-L-lysyl-(glycyl)5-D-alanyl-D-alanine in the cytosol. L-Alanyl-tRNA:UDP-N-acetylmuramoyl-L-alanyl-D-glutamyl-L-lysyl-D- (EC 2.3.2.10), encoded by KDHFCO_12210.
- 5 Glycyl-tRNA(Gly) + Undecaprenyl-diphospho-N-acetylmuramoyl-(N-acetylglucosamine)-L-alanyl-D-isoglutaminyl-L-lysyl-D-alanyl-D-alanine <=> 4 H+ + 5 tRNA(Gly) + Undecaprenyl-diphospho-N-acetylmuramoyl-(N-acetylglucosamine)-L- alanyl-D-isoglutaminyl-L-lysyl-(glycyl)5-D-alanyl-D-alanine in the cytosol. L-Alanyl-tRNA:UDP-N-acetylmuramoyl-L-alanyl-D-glutamyl-L-lysyl-D- (EC 2.3.2.10), encoded by KDHFCO_12210.
- 5 Glycyl-tRNA(Gly) + Undecaprenyl-diphospho-N-acetylmuramoyl-(N-acetylglucosamine)-L-alanyl-D-glutaminyl-meso-2,6-diaminopimeloyl-D-alanyl-D-alanine <=> 5 H+ + 5 tRNA(Gly) + Undecaprenyl-diphospho-N-acetylmuramoyl-(N-acetylglucosamine)-L- alanyl-D-glutaminyl-meso-2,6-diaminopimeloyl-(glycyl)5-D-alanyl-D- alanine in the cytosol. L-Alanyl-tRNA:UDP-N-acetylmuramoyl-L-alanyl-D-glutamyl-L-lysyl-D- (EC 2.3.2.10), encoded by KDHFCO_12210.
- 2 H+ + Undecaprenyl-diphospho-N-acetylmuramoyl-(N-acetylglucosamine)-L-alanyl-gamma-D-glutamyl-L-lysyl-D-alanyl-D-alanine + L-Alanyl-tRNA <=> tRNA(Ala) + Undecaprenyl-diphospho-N-acetylmuramoyl-(N-acetylglucosamine)-L-alanyl-gamma-D-glutamyl-L-lysyl-(L-alanyl)-D-alanyl-D-alanine in the cytosol. L-alanyl-tRNA:undecaprenyl-diphospho-N-acetylmuramoyl-(N-acetylglucosamine)-L-alanyl-gamma-D-glutamyl-L-lysyl-D-alanyl-D-alanine N6-alanyltransferase (EC 2.3.2.10), encoded by KDHFCO_12210.

Subsystem: peptidoglycan cross-bridge biosynthesis IV (Weissella viridescens)